Collagen biosynthesis in an organism or community that the file does not name
Subsystem of new_model_v3 (LewisLabUCSD/celegans_reconciliation), a genome-scale metabolic model of an organism or community that the file does not name. It holds 9 reactions and 20 genes.

1. Procollagen synthesis (unmodified protein)
   0.324 ATP + 2.324 H2O + 2 GTP + 0.022921 L-Tyrosyl-tRNA(Tyr) + 0.017249 L-Methionyl-tRNA (Met) + 0.051072 L-Seryl-tRNA(Ser) + 0.049284 L-Aspartyl-tRNA(Asp) + 0.195952 Glycyl-tRNA(Gly) + 0.167533 L-Prolyl-tRNA(Pro) + 0.027047 L-Cysteinyl-tRNA(Cys) + 0.049537 L-Glutamyl-tRNA(Glu) + 0.046288 L-Glutaminyl-tRNA(Gln) + 0.033015 L-Asparaginyl-tRNA(Asn) + 0.048116 L-Arginyl-tRNA(Arg) + 0.004785 L-Tryptophanyl-tRNA(Trp) + 0.017276 L-Phenylalanyl-tRNA(Phe) + 0.014203 L-Histidyl-tRNA(His) + 0.042924 L-Threonyl-tRNA(Thr) + 0.033232 L-Leucyl-tRNA(Leu) + 0.027694 L-Isoleucyl-tRNA(Ile) + 0.036365 L-Lysine-tRNA (Lys) + 0.072072 L-Alanyl-tRNA(Ala) + 0.043435 L-Valyl-tRNA(Val) -> 0.324 ADP + 2.324 H+ + 2.324 Phosphate + 2 GDP + 0.006239 procollagen-L-lysine + 0.022921 tRNA(Tyr) + 0.017249 tRNA(Met) + 0.051072 tRNA(Ser) + 0.049284 tRNA(Asp) + 0.195952 tRNA(Gly) + 0.167533 tRNA(Pro) + 0.027047 tRNA(Cys) + 0.049537 tRNA (Glu) + 0.046288 tRNA(Gln) + 0.033015 tRNA(Asn) + 0.048116 tRNA(Arg) + 0.004785 tRNA(Trp) + 0.017276 tRNA(Phe) + 0.014203 tRNA(His) + 0.042924 tRNA(Thr) + 0.033232 tRNA(Leu) + 0.027694 tRNA(Ile) + 0.036365 tRNA(Lys) + 0.072072 tRNA(Ala) + 0.043435 tRNA(Val) + 0.072079 Procollagen L-proline (to be modified) + 0.921682 Procollagen (unmodified portion)  (cytosol)
   Genes: NA

2. Procollagen synthesis (modified protein)
   0.006239 procollagen-5-hydroxy-L-lysine + 0.072079 Procollagen trans-4-hydroxy-L-proline + 0.921682 Procollagen (unmodified portion) -> Procollagen (modified protein)  (cytosol)
   Genes: NA

3. Procollagen registration
   Procollagen (modified protein) -> Procollagen (with di-Sulfide bridges for registration)  (cytosol)
   Genes: C14B1.1 or C07A12.4 or H06O01.1 or B0403.4 or C14B9.2 or M04D5.1 or Y49E10.4 or ZK973.11

4. Procollagen trimerization
   3 Procollagen (with di-Sulfide bridges for registration) -> Procollagen (trimerized)  (cytosol)
   Genes: TBD

5. Tropocollagen formation
   Procollagen (trimerized) -> 0.99814 Tropocollagen + 0.00186 Tropocollagen L-tyrosine (to be cross-linked)  (cytosol)
   Genes: R151.5 and K04F10.4

6. Collagen formation
   0.99814 Tropocollagen + 0.00186 Tropocollagen L-tyrosine (cross-linked) -> Collagen  (cytosol)
   Genes: NA

7. Tropocollagen crosslinking by dual oxidase
   H+ + NADPH + O2 + 2 Tropocollagen L-tyrosine (to be cross-linked) -> 2 H2O + NADP+ + 2 Tropocollagen L-tyrosine (cross-linked)  (cytosol)
   Genes: F56C11.1

8. Protein lysine,2-oxoglutarate:oxygen oxidoreductase (5-hydroxylating)
   2-Oxoglutarate + O2 + procollagen-L-lysine <-> CO2 + procollagen-5-hydroxy-L-lysine + Succinate  (cytosol)
   Genes: F52H3.1

9. Procollagen-L-proline,2-oxoglutarate:oxygen oxidoreductase (4-hydroxylating)
   2-Oxoglutarate + O2 + Procollagen L-proline (to be modified) -> CO2 + Succinate + Procollagen trans-4-hydroxy-L-proline  (cytosol)
   Genes: C14E2.4 or Y43F8B.19 or Y47D3B.10 or F35G2.4 or T20B3.7 or Y43F8B.4

Genes: F52H3.1, C14E2.4, Y43F8B.19, Y47D3B.10, F35G2.4, T20B3.7, Y43F8B.4, NA, C14B1.1, C07A12.4, H06O01.1, B0403.4, C14B9.2, M04D5.1, Y49E10.4, ZK973.11, TBD, R151.5, K04F10.4, F56C11.1